Lactobacillus paralimentarius strain KACC 16343 (Tjmoutinho/Lactobacillus): Pentose and glucuronate interconversions
Organism: Companilactobacillus paralimentarius
11 reactions and 14 genes.
The model file names no subsystems; reactions are grouped by the subsystem or pathway that their identifiers have in BiGG, VMH, KEGG or MetaCyc, so a group may be only a fragment of its pathway.

1. L-ribulose-5-phosphate 4-epimerase, EC 5.1.3.4
   L-ribulose-5-phosphate <-> D-Xylulose5-phosphate  (cytosol)
   Genes: 83526_._4_._peg_._1543

2. D-xylose aldose-ketose-isomerase, EC 5.3.1.5
   Xylose <-> D-Lyxulose  (cytosol)
   Genes: 83526_._4_._peg_._2315

3. UTP:alpha-D-glucose-1-phosphate uridylyltransferase, EC 2.7.7.9
   UTP + Glucose-1-phosphate <-> PPi + UDP-glucose  (cytosol)
   Genes: 83526_._4_._peg_._1179

4. rxn05122, EC 3.2.1.67
   H2O + Digalacturonate <-> 2 D-Galacturonate  (cytosol)
   Genes: 83526_._4_._peg_._55

5. 2-Dehydro-3-deoxy-D-gluconate:NAD+ 5-oxidoreductase, EC 1.1.1.125, 1.1.1.127
   NAD + 2-keto-3-deoxygluconate <-> NADH + H+ + 2,5-Diketo-3-deoxy-D-gluconate  (cytosol)
   Genes: 83526_._4_._peg_._1474 or 83526_._4_._peg_._1474

6. beta-D-Glucuronoside glucuronosohydrolase, EC 3.2.1.31
   H2O + Glucuronide <-> Alcohol + Glucuronate  (cytosol)
   Genes: 83526_._4_._peg_._1251

7. ATP:L-xylulose 1-phosphotransferase, EC 2.7.1.5
   ATP + L-Lyxulose <-> ADP + H+ + L-Xylulose 1-phosphate  (cytosol)
   Genes: 83526_._4_._peg_._249

8. L-xylulose 1-phosphate glycolaldehyde-lyase (glycerone-phosphate-forming), EC 4.1.2.19
   L-Xylulose 1-phosphate <-> Glycerone-phosphate + Glycolaldehyde  (cytosol)
   Genes: 83526_._4_._peg_._1999

9. L-ribulose-5-phosphate 3-epimerase, EC 5.-.-.-, 5.1.3.1, 5.1.3.22
   L-ribulose-5-phosphate <-> L-Xylulose 5-phosphate  (cytosol)
   Genes: 83526_._4_._peg_._59

10. L-Arabitol:NADP+ 1-oxidoreductase, EC 1.1.1.21
   NADP + L-Lyxitol <-> NADPH + H+ + L-Arabinose  (cytosol)
   Genes: 83526_._4_._peg_._119 or 83526_._4_._peg_._1419 or 83526_._4_._peg_._1919 or 83526_._4_._peg_._925

11. L-Arabinose aldose-ketose-isomerase, EC 5.3.1.4
   L-Arabinose <-> L-Ribulose  (cytosol)
   Genes: 83526_._4_._peg_._1004

Genes: 83526_._4_._peg_._1543, 83526_._4_._peg_._1004, 83526_._4_._peg_._2315, 83526_._4_._peg_._1179, 83526_._4_._peg_._55, 83526_._4_._peg_._1474, 83526_._4_._peg_._1251, 83526_._4_._peg_._249, 83526_._4_._peg_._59, 83526_._4_._peg_._119, 83526_._4_._peg_._1419, 83526_._4_._peg_._1919, 83526_._4_._peg_._925, 83526_._4_._peg_._1999